Cardiolipin Biosynthesis CL(18:0/22:5(7Z,10Z,13Z,16Z,19Z)/20:5(5Z,8Z,11Z,14Z,17Z)/20:5(5Z,8Z,11Z,14Z,17Z)) (SMP0213600)

Organism: Homo sapiens
Category: Metabolite Pathway / Metabolic

Reactions among these elements
1. Dihydroxyacetone phosphate + NADH => Glycerol 3-phosphate + NAD; enzyme: Glycerol-3-phosphate dehydrogenase [NAD(+)], cytoplasmic (GPD1)
2. LysoPA(18:0/0:0) + Clupanodonoyl-CoA => PA(18:0/22:5(7Z,10Z,13Z,16Z,19Z)) + Coenzyme A; enzyme: 1-Acyl-sn-glycerol-3-phosphate acyltransferase epsilon (AGPAT5)
3. Cytidine triphosphate + PA(18:0/22:5(7Z,10Z,13Z,16Z,19Z)) => Pyrophosphate + CDP-DG(18:0/22:5(7Z,10Z,13Z,16Z,19Z)); enzyme: Phosphatidate cytidylyltransferase 2 (CDS2)
4. CDP-DG(18:0/22:5(7Z,10Z,13Z,16Z,19Z)) + Glycerol 3-phosphate => PGP(18:0/22:5(7Z,10Z,13Z,16Z,19Z)) + Cytidine monophosphate; enzyme: CDP-diacylglycerol--glycerol-3-phosphate 3-phosphatidyltransferase, mitochondrial (PGS1)

Proteins
Glycerol-3-phosphate dehydrogenase [NAD(+)], cytoplasmic (GPD1, P21695); 1-Acyl-sn-glycerol-3-phosphate acyltransferase epsilon (AGPAT5, Q9NUQ2); Phosphatidate cytidylyltransferase 2 (CDS2, O95674); CDP-diacylglycerol--glycerol-3-phosphate 3-phosphatidyltransferase, mitochondrial (PGS1, Q32NB8); Phosphatidylglycerophosphatase and protein-tyrosine phosphatase 1 (PTPMT1, Q8WUK0); Cardiolipin synthase (CRLS1, Q9UJA2); Glycerol-3-phosphate acyltransferase

Genes in the diagram
GPAM

Metabolites
CDP-DG(18:0/22:5(7Z,10Z,13Z,16Z,19Z)); CDP-DG(20:5(5Z,8Z,11Z,14Z,17Z)/20:5(5Z,8Z,11Z,14Z,17Z)); Clupanodonoyl-CoA; Coenzyme A; Cytidine monophosphate; Cytidine triphosphate; Dihydroxyacetone phosphate; Glycerol 3-phosphate; Heptadecanoyl-CoA; Hydrogen Ion; LysoPA(18:0/0:0); NAD; NADH; PA(18:0/22:5(7Z,10Z,13Z,16Z,19Z)); PG(16:0/16:0); PGP(18:0/22:5(7Z,10Z,13Z,16Z,19Z)); Phosphate; Pyrophosphate; Water

Summary
Cardiolipin (CL) is an important component of the inner mitochondrial membrane where it constitutes about 20% of the total lipid composition. It is essential for the optimal function of numerous enzymes that are involved in mitochondrial energy metabolism (Wikipedia). Cardiolipin biosynthesis occurs mainly in the mitochondria, but there also exists an alternative synthesis route for CDP-diacylglycerol that takes place in the endoplasmic reticulum. This second route may supplement this pathway. All membrane-localized enzymes are coloured dark green in the image. First, dihydroxyacetone phosphate (or glycerone phosphate) from glycolysis is used by the cytosolic enzyme glycerol-3-phosphate dehydrogenase [NAD(+)] to synthesize sn-glycerol 3-phosphate. Second, the mitochondrial outer membrane enzyme glycerol-3-phosphate acyltransferase esterifies an acyl-group to the sn-1 position of sn-glycerol 3-phosphate to form 1-acyl-sn-glycerol 3-phosphate (lysophosphatidic acid or LPA). Third, the enzyme 1-acyl-sn-glycerol-3-phosphate acyltransferase converts LPA into phosphatidic acid (PA or 1,2-diacyl-sn-glycerol 3-phosphate) by esterifying an acyl-group to the sn-2 position of the glycerol backbone. PA is then transferred to the inner mitochondrial membrane to continue cardiolipin synthesis. Fourth, magnesium-dependent phosphatidate cytidylyltransferase catalyzes the conversion of PA into CDP-diacylglycerol. Fifth, CDP-diacylglycerol--glycerol-3-phosphate 3-phosphatidyltransferase synthesizes phosphatidylglycerophosphate (PGP). Sixth, phosphatidylglycerophosphatase and protein-tyrosine phosphatase dephosphorylates PGP to form phosphatidylglycerol (PG). Last, cardiolipin synthase catalyzes the synthesis of cardiolipin by transferring a phosphatidyl group from a second CDP-diacylglycerol to PG. It requires a divalent metal cation cofactor.

References
PMID 16678169, PMID 21173190, PMID 22409430, PMID 16460752, PMID 24549054, PMID 7772607, PMID 14702039, PMID 17974005